Valine, leucine, and isoleucine metabolism in an organism or community that the file does not name
Subsystem of G61_carveme (liaochen1988/Deep_learning_metabolomics_Sergei), a genome-scale metabolic model of an organism or community that the file does not name. It holds 7 reactions and 5 genes.
The model file names no subsystems; reactions are grouped by the subsystem or pathway that their identifiers have in BiGG, VMH, KEGG or MetaCyc, so a group may be only a fragment of its pathway.

- H+ + 2 Pyruvate -> (S)-2-Acetolactate + CO2 in the cytosol. Acetolactate synthase (EC 2.2.1.6), encoded by GCOGNHGI_01276. Rhea 25249, 25250; KEGG R00226; MetaNetX MNXR95271.
- (R)-2,3-Dihydroxy-3-methylbutanoate + Nicotinamide adenine dinucleotide phosphate <-> (S)-2-Acetolactate + H+ + Nicotinamide adenine dinucleotide phosphate - reduced in the cytosol. Ketol-acid reductoisomerase (2,3-dihydroxy-3-methylbutanoate) (EC 1.1.1.383, 1.1.1.86), encoded by GCOGNHGI_01125 or GCOGNHGI_01126. Rhea 22068, 22069; KEGG R04439; MetaNetX MNXR97523.
- (R)-2,3-Dihydroxy-3-methylbutanoate -> 3-Methyl-2-oxobutanoate + H2O in the cytosol. Dihydroxy-acid dehydratase (2,3-dihydroxy-3-methylbutanoate) (EC 4.2.1.9), encoded by GCOGNHGI_01631. Rhea 24809, 24810; KEGG R04441; MetaNetX MNXR97358.
- L-Threonine -> 2-Oxobutanoate + Ammonium in the cytosol. L-threonine deaminase (EC 4.3.1.19), encoded by GCOGNHGI_01995. Rhea 22108, 22109; KEGG R00996; MetaNetX MNXR104714.
- 2-Oxobutanoate + H+ + Pyruvate -> (S)-2-Aceto-2-hydroxybutanoate + CO2 in the cytosol. 2-aceto-2-hydroxybutanoate synthase (EC 2.2.1.6), encoded by GCOGNHGI_01276. Rhea 27654, 27655; KEGG R08648; MetaNetX MNXR95260.
- (S)-2-Aceto-2-hydroxybutanoate + H+ + Nicotinamide adenine dinucleotide phosphate - reduced <-> (R)-2,3-Dihydroxy-3-methylpentanoate + Nicotinamide adenine dinucleotide phosphate in the cytosol. Ketol-acid reductoisomerase (2-Acetolactate) (EC 1.1.1.86), encoded by GCOGNHGI_01125 or GCOGNHGI_01126. Rhea 13493, 13494; MetaNetX MNXR100902.
- (R)-2,3-Dihydroxy-3-methylpentanoate -> (S)-3-Methyl-2-oxopentanoate + H2O in the cytosol. Dihydroxy-acid dehydratase (2,3-dihydroxy-3-methylpentanoate) (EC 4.2.1.9), encoded by GCOGNHGI_01631. Rhea 27694, 27695; KEGG R05070; MetaNetX MNXR97359.

Genes: GCOGNHGI_01276, GCOGNHGI_01631, GCOGNHGI_01125, GCOGNHGI_01126, GCOGNHGI_01995